One subsystem of Lactobacillus plantarum JDM1 (Tjmoutinho/Lactobacillus), a genome-scale metabolic model of Lactiplantibacillus plantarum JDM1: 14 reactions and 14 genes.
The model file names no subsystems; reactions are grouped by the subsystem or pathway that their identifiers have in BiGG, VMH, KEGG or MetaCyc, so a group may be only a fragment of its pathway.

- 2-Oxoglutarate + L-histidinol-phosphate <=> L-Glutamate + imidazole acetol-phosphate in the cytosol. 5-Amino-2-oxopentanoate:2-oxoglutarate aminotransferase (EC 2.6.1.9), encoded by 644042_._3_._peg_._2069.
- L-Glutamate + Formamide => H2O + N-Formimino-L-glutamate in the cytosol. N-Formimino-L-glutamate formiminohydrolase (EC 3.5.3.8), encoded by 644042_._3_._peg_._2200.
- L-Glutamate + 5-Formiminotetrahydrofolate <=> Tetrahydrofolate + N-Formimino-L-glutamate in the cytosol. 5-Formiminotetrahydrofolate:L-glutamate N-formiminotransferase (EC 2.1.2.5), encoded by 644042_._3_._peg_._1362.
- ATP + PRPP => PPi + H+ + Phosphoribosyl-ATP in the cytosol. 1-(5-phospho-D-ribosyl)-ATP:diphosphate phospho-alpha-D-ribosyl-transferase (EC 2.4.2.17), encoded by 644042_._3_._peg_._2078.
- H2O + Phosphoribosyl-ATP => PPi + 2 H+ + Phosphoribosyl-AMP in the cytosol. Phosphoribosyl-ATP pyrophosphohydrolase (EC 3.6.1.31), encoded by 644042_._3_._peg_._2070 and 644042_._3_._peg_._2071.
- H2O + Phosphoribosyl-AMP <=> phosphoribosylformiminoaicar-phosphate in the cytosol. 1-(5-phospho-D-ribosyl)-AMP 1,6-hydrolase (EC 3.5.4.19), encoded by 644042_._3_._peg_._2070 and 644042_._3_._peg_._2071.
- H+ + phosphoribosylformiminoaicar-phosphate <=> phosphoribulosylformimino-AICAR-phosphate in the cytosol. N-(5'-Phospho-D-ribosylformimino)-5-amino-1- (5''-phospho-D-ribosyl)-4-imidazolecarboxamide ketol-isomerase (EC 5.3.1.16), encoded by 644042_._3_._peg_._2073.
- L-Glutamine + phosphoribulosylformimino-AICAR-phosphate => L-Glutamate + 2 H+ + D-erythro-imidazol-glycerol-phosphate + AICAR in the cytosol. Imidazole-glycerol-3-phosphate synthase (EC 2.4.2.-, 4.1.3.-, 4.3.2.10), encoded by 644042_._3_._peg_._2072.
- D-erythro-imidazol-glycerol-phosphate => H2O + imidazole acetol-phosphate in the cytosol. D-erythro-1-(Imidazol-4-yl)glycerol 3-phosphate hydro-lyase (EC 4.2.1.19), encoded by 644042_._3_._peg_._2075 or 644042_._3_._peg_._224.
- H2O + L-histidinol-phosphate => Phosphate + L-Histidinol in the cytosol. L-Histidinol-phosphate phosphohydrolase (EC 3.1.3.15), encoded by 644042_._3_._peg_._2079.
- NAD + L-Histidinol <=> NADH + H+ + L-Histidinal in the cytosol. L-Histidinol:NAD+ oxidoreductase (EC 1.1.1.23), encoded by 644042_._3_._peg_._2076 or 644042_._3_._peg_._2076.
- H2O + NAD + L-Histidinal => NADH + 2 H+ + L-Histidine in the cytosol. L-Histidinal:NAD+ oxidoreductase (EC 1.1.1.23), encoded by 644042_._3_._peg_._2076 or 644042_._3_._peg_._2076.
- H2O + Anserine <=> beta-Alanine + 1-Methylhistidine in the cytosol. beta-Alanyl-N(pai)-methyl-L-histidine hydrolase (EC 3.4.13.20, 3.4.13.5), encoded by 644042_._3_._peg_._1900.
- H2O + N-Formyl-L-aspartate <=> L-Aspartate + Formate in the cytosol. N-Formyl-L-aspartate amidohydrolase (EC 3.5.1.15, 3.5.1.8), encoded by 644042_._3_._peg_._2118.

Subsystem: Histidine metabolism